Murein Biosynthesis in an organism or community that the file does not name
Subsystem of SRR9275439.asm1 (Gibbons-Lab/2021_microbiome_course_data), a genome-scale metabolic model of an organism or community that the file does not name. It holds 11 reactions and 8 genes.
The model file names no subsystems; reactions are grouped by the subsystem or pathway that their identifiers have in BiGG, VMH, KEGG or MetaCyc, so a group may be only a fragment of its pathway.

1. Murein D,D-carboxypeptidase (murein5p3p) (periplasm) (MDDCP5pp), EC 3.4.16.4
   H2O + Two linked disacharide pentapeptide and tripeptide murein units (uncrosslinked, middle of chain) → D-Alanine + Two linked disacharide tetrapeptide and tripeptide murein units (uncrosslinked, middle of chain)  (periplasm)
   Genes: k141_10_51

2. Murein polymerizing transglycosylase (MPTG)
   2 Undecaprenyl-diphospho-N-acetylmuramoyl-(N-acetylglucosamine)-L-ala-D-glu-meso-2,6-diaminopimeloyl-D-ala-D-ala [cytosol] → 2 H+ [cytosol] + Two linked disacharide pentapeptide murein units (uncrosslinked, middle of chain) [periplasm] + 2 Undecaprenyl diphosphate [cytosol]
   Genes: k141_101_265 or k141_16_218 or k141_32_138 or k141_62_209 or (k141_101_265 and k141_16_218) or (k141_101_265 and k141_32_138) or (k141_101_265 and k141_62_209)

3. Murein crosslinking transpeptidase 1A:(A2pm->D-ala) (periplasm) (MCTP1App)
   Two linked disacharide pentapeptide murein units (uncrosslinked, middle of chain) → D-Alanine + Two disacharide linked murein units, pentapeptide crosslinked tetrapeptide (A2pm->D-ala) (middle of chain)  (periplasm)
   Genes: k141_101_260 or k141_16_218 or k141_52_9 or k141_62_209 or (k141_16_218 and k141_52_9) or (k141_52_9 and k141_62_209)

4. Murein D,D-carboxypeptidase (murein5px4p) (periplasm) (MDDCP1pp), EC 3.4.16.4
   H2O + Two disacharide linked murein units, pentapeptide crosslinked tetrapeptide (A2pm->D-ala) (middle of chain) → D-Alanine + Two disacharide linked murein units, tetrapeptide corsslinked tetrapeptide (A2pm->D-ala) (middle of chain)  (periplasm)
   Genes: k141_10_51

5. Murein crosslinking transpeptidase 1B:(A2pm->A2pm) (periplasm) (MCTP1Bpp)
   Two linked disacharide pentapeptide murein units (uncrosslinked, middle of chain) → D-Alanyl-D-alanine + Two disacharide linked murein units, pentapeptide corsslinked tripeptide (A2pm->A2pm) (middle of chain)  (periplasm)
   Genes: k141_16_218 or k141_52_9 or k141_62_209

6. Murein L,D-carboxypeptidase (murein5px3p) (periplasm) (MLDCP3App), EC 3.4.17.13
   H2O + Two disacharide linked murein units, pentapeptide corsslinked tripeptide (A2pm->A2pm) (middle of chain) → D-Alanyl-D-alanine + Two disacharide linked murein units, tripeptide crosslinked tripeptide (A2pm->A2pm) (middle of chain)  (periplasm)

7. Murein D,D-carboxypeptidase (murein5p5p) (periplasm) (MDDCP3pp), EC 3.4.16.4
   H2O + Two linked disacharide pentapeptide murein units (uncrosslinked, middle of chain) → D-Alanine + Two linked disacharide pentapeptide and tetrapeptide murein units (uncrosslinked, middle of chain)  (periplasm)
   Genes: k141_10_51

8. Murein D,D-carboxypeptidase (murein5p4p) (periplasm) (MDDCP4pp), EC 3.4.16.4
   H2O + Two linked disacharide pentapeptide and tetrapeptide murein units (uncrosslinked, middle of chain) → D-Alanine + Two linked disacharide tetrapeptide murein units (uncrosslinked, middle of chain)  (periplasm)
   Genes: k141_10_51

9. Murein polymerizing transglycosylase 2 (three linked units) (MPTG2)
   Two linked disacharide pentapeptide murein units (uncrosslinked, middle of chain) [periplasm] + Undecaprenyl-diphospho-N-acetylmuramoyl-(N-acetylglucosamine)-L-ala-D-glu-meso-2,6-diaminopimeloyl-D-ala-D-ala [cytosol] → H+ [cytosol] + Three linked disacharide pentapeptide murein units (uncrosslinked, middle of chain) [periplasm] + Undecaprenyl diphosphate [cytosol]
   Genes: k141_101_265 or k141_16_218 or k141_32_138 or k141_62_209 or k141_76_105 or (k141_101_265 and k141_16_218) or (k141_101_265 and k141_32_138) or (k141_101_265 and k141_62_209)

10. Murein crosslinking transpeptidase 1A:(A2pm->D-ala) (periplasm) (MCTP2App)
   Three linked disacharide pentapeptide murein units (uncrosslinked, middle of chain) → 2 D-Alanine + Three disacharide linked murein units (pentapeptide crosslinked tetrapeptide (A2pm->D-ala) tetrapeptide corsslinked tetrapeptide (A2pm->D-ala)) (middle of chain)  (periplasm)
   Genes: k141_101_260 or k141_16_218 or k141_52_9 or k141_62_209 or (k141_16_218 and k141_52_9) or (k141_52_9 and k141_62_209)

11. Murein D,D-carboxypeptidase (murein5px4px4p) (periplasm) (MDDCP2pp), EC 3.4.16.4
   H2O + Three disacharide linked murein units (pentapeptide crosslinked tetrapeptide (A2pm->D-ala) tetrapeptide corsslinked tetrapeptide (A2pm->D-ala)) (middle of chain) → D-Alanine + Three disacharide linked murein units (tetrapeptide crosslinked tetrapeptide (A2pm->D-ala) & tetrapeptide corsslinked tetrapeptide (A2pm->D-ala)) (middle of chain)  (periplasm)
   Genes: k141_10_51